Urea cycle in Fusobacterium varium ATCC 27725
Subsystem of AGORA 1.03 Fusobacterium varium ATCC 27725, a genome-scale metabolic model of Fusobacterium varium ATCC 27725. It holds 4 reactions and 4 genes.

1. Acetylornithine deacetylase, reversible
   N(2)-acetyl-L-ornithine + H2O ⇌ acetate + Ornithine  (cytosol)
   Genes: 469618.3.peg.1030 or 469618.3.peg.1985 or 469618.3.peg.564

2. ornithine carbamoyltransferase, EC 2.1.3.3
   Carbamoyl phosphate + Ornithine ⇌ L-citrulline + H+ + phosphate  (cytosol)

3. Ornithine Decarboxylase, EC 4.1.1.17
   H+ + Ornithine → CO2 + Putrescine  (cytosol)
   Genes: 469618.3.peg.1468

4. L-Glutamate 5-Semialdehyde Dehydratase (Spontaneous)
   L-Glutamate 5-semialdehyde → 1-Pyrroline-5-carboxylate + H2O + H+  (cytosol)

Genes: 469618.3.peg.1030, 469618.3.peg.1985, 469618.3.peg.564, 469618.3.peg.1468